Flavonoid, isoflavonoid, and polyphenol metabolism in Escherichia coli KTE10
Subsystem of AGORA2 Escherichia coli KTE10, a genome-scale metabolic model of Escherichia coli KTE10, version 2.01. It holds 24 reactions and 21 genes.

1. S-Adenosyl-L-methionine:zymosterol C-methyltransferase
   S-Adenosyl-L-methionine + zymosterol ⇌ S-Adenosyl-L-homocysteine + Fecosterol + H+  (cytosol)
   Genes: WCM_RS22320 or WP_000816232.1

2. S-Adenosyl-L-methionine: Cycloartenol Methyltransferase
   S-Adenosyl-L-methionine + Cycloartenol ⇌ 24-Methylenecycloartanol + S-Adenosyl-L-homocysteine + H+  (cytosol)
   Genes: WP_000816232.1 or WCM_RS22320

3. S-Adenosyl-L-methionine:cytochrome-c-L-lysine N6-methyltransferase
   Protein N6,N6-dimethyl-L-lysine + S-Adenosyl-L-methionine ⇌ Protein N6,N6,N6-trimethyl-L-lysine + S-Adenosyl-L-homocysteine  (cytosol)
   Genes: WCM_RS02260

4. S-Adenosyl-L-methionine:calmodulin-L-lysine N6-methyltransferase
   S-Adenosyl-L-methionine + Calmodulin L-lysine ⇌ S-Adenosyl-L-homocysteine + Calmodulin N6-methyl-L-lysine + H+  (cytosol)
   Genes: WCM_RS02260

5. S-adenosyl-L-methionine:16-methoxy-2,3-dihydro-3-hydroxytabersonine N-methyltransferase
   16-Methoxy-2,3-dihydro-3-hydroxytabersonine + S-Adenosyl-L-methionine ⇌ S-Adenosyl-L-homocysteine + Deacetoxyvindoline + H+  (cytosol)
   Genes: WP_000805497.1 or WCM_RS13515

6. S-Adenosyl-L-methionine:5,7,4-trihydroxyflavone 4-O-methyltransferase
   S-Adenosyl-L-methionine + Apigenin ⇌ Acacetin + S-Adenosyl-L-homocysteine + H+  (cytosol)
   Genes: WCM_RS05600 or WP_000098896.1

7. hydroxycinnamoyl-CoA:anthocyanidin 3,5-diglucoside 5-O-glucoside-6-O-hydroxycinnamoyltransferase
   Caffeoyl-CoA + Pelargonidin 3,5-di-beta-D-glucoside ⇌ CoA + H+ + Pelargonidin 3-glucoside 5-caffeoylglucoside  (cytosol)
   Genes: WCM_RS17875

8. hydroxycinnamoyl-CoA:anthocyanidin 3,5-diglucoside 5-O-glucoside-6-O-hydroxycinnamoyltransferase
   Caffeoyl-CoA + Delphinidin 3,5-diglucoside ⇌ CoA + Delphinidin 3-glucoside 5-caffoyl-glucoside + H+  (cytosol)
   Genes: WCM_RS17875

9. hydroxycinnamoyl-CoA:anthocyanidin 3,5-diglucoside 5-O-glucoside-6-O-hydroxycinnamoyltransferase
   4-coumaroyl-CoA(4-) + Pelargonidin 3,5-di-beta-D-glucoside ⇌ Pelargonidin 3-O-beta-D-glucoside 5-O-(6-coumaroyl-beta-D-glucoside) + CoA  (cytosol)
   Genes: WCM_RS17875

10. hydroxycinnamoyl-CoA:anthocyanidin 3,5-diglucoside 5-O-glucoside-6-O-hydroxycinnamoyltransferase
   4-coumaroyl-CoA(4-) + Delphinidin 3,5-diglucoside ⇌ Delphinidin 3-O-beta-D-glucoside 5-O-(6-coumaroyl-beta-D-glucoside) + CoA  (cytosol)
   Genes: WCM_RS17875

11. hydroxycinnamoyl-CoA:anthocyanidin 3,5-diglucoside 5-O-glucoside-6-O-hydroxycinnamoyltransferase
   Caffeoyl-CoA + Cyanin ⇌ Cyanidin 3-glucoside 5-caffeoylglucoside + CoA + H+  (cytosol)
   Genes: WCM_RS17875

12. hydroxycinnamoyl-CoA:anthocyanidin 3,5-diglucoside 5-O-glucoside-6-O-hydroxycinnamoyltransferase
   4-coumaroyl-CoA(4-) + Cyanin ⇌ Cyanidin 3-O-beta-D-glucoside 5-O-(6-coumaroyl-beta-D-glucoside) + CoA  (cytosol)
   Genes: WCM_RS17875

13. Kievitone-hydrate hydro-lyase
   Kievitone hydrate ⇌ H2O + Kievitone  (cytosol)
   Genes: WCM_RS07595

14. 4-Methylumbelliferyl-acetate acylhydrolase
   4-Methylumbelliferyl acetate + H2O ⇌ Acetate + H+ + Hymecromone  (cytosol)
   Genes: WCM_RS11940 or WP_000801848.1

15. Malonyl-CoA:anthranilate N-malonyltransferase
   anthranilate + Malonyl-CoA ⇌ CoA + N-Malonylanthranilate  (cytosol)
   Genes: WCM_RS13360 or WP_001186650.1

16. (R)-mandelate:NAD+ 2-oxidoreductase
   NAD+ + (R)-Mandelate ⇌ Benzoylformate + H+ + NADH  (cytosol)
   Genes: WP_000799956.1 or WCM_RS19470

17. quercetin:oxygen 2,3-oxidoreductase (decyclizing)
   O2 + Quercetin ⇌ 2-Protocatechoylphloroglucinolcarboxylate + carbon monoxide  (cytosol)
   Genes: WP_000639811.1

18. (R)-(+)-Citronellal:NAD+ Oxidoreductase
   H2O + NAD+ + (R)-(+)-Citronellal ⇌ Citronellate + 2 H+ + NADH  (cytosol)
   Genes: WCM_RS19470 or WP_000799956.1

19. (S)-(-)-Citronellal:NAD+ Oxidoreductase
   H2O + NAD+ + (S)-3,7-Dimethyloct-6-enal ⇌ Citronellate + 2 H+ + NADH  (cytosol)
   Genes: WP_000799956.1 or WCM_RS19470

20. thiomorpholine-3-carboxylate:NADP+ 5,6-oxidoreductase
   NADP+ + Thiomorpholine 3-carboxylate ⇌ 3,4-Dehydrothiomorpholine-3-carboxylate + H+ + NADPH  (cytosol)
   Genes: WP_001028095.1 or WCM_RS09260

21. thiomorpholine-3-carboxylate:NAD+ 5,6-oxidoreductase
   NAD+ + Thiomorpholine 3-carboxylate ⇌ 3,4-Dehydrothiomorpholine-3-carboxylate + H+ + NADH  (cytosol)
   Genes: WP_001028095.1 or WCM_RS09260

22. UDPglucose:gibberellin 2-O-beta-D-glucosyltransferase
   Gibberellin 3 + UDPglucose ⇌ Gibberellin 2-O-beta-D-glucoside + H+ + UDP  (cytosol)
   Genes: WP_001514609.1

23. violaxanthin-neoxanthin isomerase (epoxide-opening)
   Violaxanthin ⇌ Neoxanthin  (cytosol)
   Genes: WCM_RS14175 or WCM_RS10725

24. violaxanthin-neoxanthin isomerase (epoxide-opening)
   9-cis-Neoxanthin ⇌ 9-cis-Violaxanthin  (cytosol)
   Genes: WCM_RS10725 or WCM_RS14175

Genes: WCM_RS22320, WP_000816232.1, WCM_RS02260, WCM_RS17875, WCM_RS07595, WCM_RS11940, WP_000801848.1, WCM_RS13360, WP_001186650.1, WP_000805497.1, WCM_RS13515, WP_000799956.1, WCM_RS19470, WP_000639811.1, WCM_RS05600, WP_000098896.1, WP_001028095.1, WCM_RS09260, WP_001514609.1, WCM_RS14175, WCM_RS10725